One subsystem of GCA_010669225.1 (dienerlab/2026_strain_course), a genome-scale metabolic model of an organism or community that the file does not name: 3 reactions and 3 genes.

reaction | equation | compartment | EC | gene rule | PMID
dTTP:alpha-D-glucose-1-phosphate thymidylyltransferase | Glucose-1-phosphate + TTP ⇌ PPi + dTDPglucose | cytosol | 2.7.7.24 | CP048627_1_2204 | -
dTDPglucose 4,6-hydro-lyase | dTDPglucose → H2O + dTDP-4-oxo-6-deoxy-D-glucose | cytosol | 4.2.1.46 | CP048627_1_2202 | -
dTDP-3-amino-3,6-dideoxy-alpha-D-glucopyranose:2-oxoglutarate aminotransferase | L-Glutamate + dTDP-3-oxo-6-deoxy-D-glucose ⇌ 2-Oxoglutarate + dTDP-3-amino-3,6-dideoxy-D-glucose | cytosol | 2.6.1.89 | CP048627_1_2262 | -

Genes: CP048627_1_2204, CP048627_1_2202, CP048627_1_2262

Subsystem: dTDP-3-acetamido-3,6-dideoxy-alpha-D-glucose biosynthesis